One subsystem of Path2Models BMID000000140549, a genome-scale metabolic model of Shewanella frigidimarina (strain NCIMB 400): 28 reactions and 76 genes.
The model assigns no subsystems; reactions are grouped by the KEGG pathway of their KEGG reaction, so a group may be only a fragment of its pathway. Arrows are two-way because the pipeline did not curate directions.

1. Succinate:CoA ligase (ADP-forming), EC 6.2.1.4, 6.2.1.5
   ADP + phosphate + succinyl-CoA(5-) <-> CoA + succinate(2-) + ATP  (intracellular)
   Genes: sucD or sucC

2. Succinate:(acceptor) oxidoreductase, EC 1.3.5.1, 1.3.99.1
   H(+) + succinate(2-) + FAD <-> H(+) + FADH2 + fumarate(2-)  (intracellular)
   Genes: SFRI_RS02370 or SFRI_RS02375 or SFRI_RS02380 or SFRI_RS03505 or SFRI_RS03510 or SFRI_RS03515 or SFRI_RS12055 or sdhA or sdhD or sdhC or SFRI_RS13260 or SFRI_RS18960

3. (S)-malate hydro-lyase (fumarate-forming), EC 4.2.1.2
   H2O + fumarate(2-) <-> (S)-malate  (intracellular)
   Genes: SFRI_RS01215 or SFRI_RS11095 or MetaCyc_GIXS_245_MONOMER or MetaCyc_GIXS_715_MONOMER

4. (S)-malate:NAD+ oxidoreductase, EC 1.1.1.299, 1.1.1.37, 1.1.1.38
   H(+) + NADH(2-) + oxaloacetate <-> NAD(+) + (S)-malate  (intracellular)
   Genes: mdh or MetaCyc_GIXS_3287_MONOMER

5. succinyl-CoA:malate CoA-transferase, EC 2.8.3.-
   succinyl-CoA(5-) + (S)-malate <-> (S)-malyl-CoA + succinate(2-)  (intracellular)
   Genes: sucD or sucC

6. (S)-3-Hydroxybutanoyl-CoA:NAD+ oxidoreductase, EC 1.1.1.157, 1.1.1.211, 1.1.1.35
   H(+) + NADH(2-) + acetoacetyl-CoA(4-) <-> (S)-3-hydroxybutanoyl-CoA(4-) + NAD(+)  (intracellular)
   Genes: fadB or fadJ

7. (S)-3-Hydroxybutanoyl-CoA hydro-lyase, EC 4.2.1.-, 4.2.1.116, 4.2.1.17, 4.2.1.55
   H2O + crotonoyl-CoA(4-) <-> (S)-3-hydroxybutanoyl-CoA(4-)  (intracellular)
   Genes: fadB or SFRI_RS10515 or SFRI_RS10520 or fadJ or MetaCyc_GIXS_1394_MONOMER or MetaCyc_GIXS_2120_MONOMER or MetaCyc_GIXS_2840_MONOMER or MetaCyc_GIXS_3453_MONOMER

8. 5-methyltetrahydrofolate:NAD+ oxidoreductase, EC 1.5.1.20
   H(+) + NADH(2-) + (6R)-5,10-methylenetetrahydrofolate <-> 5-methyltetrahydrofolate(2-) + NAD(+)  (intracellular)
   Genes: metF or MetaCyc_GIXS_3664_MONOMER

9. isocitrate hydro-lyase (cis-aconitate-forming), EC 4.2.1.3
   H2O + cis-aconitate(3-) <-> isocitrate(3-)  (intracellular)
   Genes: acnA or acnD or acnB

10. Isocitrate:NADP+ oxidoreductase (decarboxylating), EC 1.1.1.42
   CO(2) + 2-oxoglutarate + NADPH <-> NADP(+) + isocitrate(3-)  (intracellular)
   Genes: SFRI_RS11635 or SFRI_RS14380

11. 3-oxopropanoate:NADP+ oxidoreductase (CoA-malonylating), EC 1.2.1.-, 1.2.1.18, 1.2.1.75
   H(+) + malonyl-CoA(5-) + NADPH <-> CoA + 3-oxopropanoate + NADP(+)  (intracellular)
   Genes: SFRI_RS06880 or SFRI_RS15620

12. propanoyl-CoA:NADP+ 2-oxidoreductase, EC 1.3.1.-, 1.3.1.84
   H(+) + NADPH + acryloyl-CoA(4-) <-> NADP(+) + propionyl-CoA(4-)  (intracellular)
   Genes: SFRI_RS00395

13. 5,10-methylenetetrahydrofolate:NADP+ oxidoreductase, EC 1.5.1.5
   (6R)-5,10-methylenetetrahydrofolate + NADP(+) <-> (6R)-5,10-methenyltetrahydrofolate + NADPH  (intracellular)
   Genes: folD or MetaCyc_GIXS_2685_MONOMER

14. 5,10-Methenyltetrahydrofolate 5-hydrolase (decyclizing), EC 3.5.4.9, 6.3.4.3
   H2O + (6R)-5,10-methenyltetrahydrofolate <-> H(+) + 10-formyltetrahydrofolate(2-)  (intracellular)
   Genes: folD or MetaCyc_GIXS_2685_MONOMER

15. Formate:tetrahydrofolate ligase (ADP-forming), EC 3.5.4.9, 6.3.4.3
   ATP + formate + (6S)-5,6,7,8-tetrahydrofolate <-> 10-formyltetrahydrofolate(2-) + ADP + phosphate  (intracellular)
   Genes: purH or purN or purT or MetaCyc_GIXS_2685_MONOMER

16. formate:NADP+ oxidoreductase, EC 1.2.1.2, 1.2.1.43
   formate + NADP(+) <-> CO(2) + NADPH  (intracellular)
   Genes: fdh3B or SFRI_RS00310 or fdhF or MetaCyc_GIXS_54_MONOMER or MetaCyc_GIXS_832_MONOMER

17. phosphate:oxaloacetate carboxy-lyase (adding phosphate;phosphoenolpyruvate-forming), EC 4.1.1.31
   H(+) + oxaloacetate + phosphate <-> CO(2) + H2O + phosphoenolpyruvate  (intracellular)
   Genes: ppc or SFRI_RS00520

18. pyruvate:ferredoxin 2-oxidoreductase (CoA-acetylating), EC 1.2.7.-, 1.2.7.1
   H(+) + CO(2) + reduced ferredoxin + acetyl-CoA(4-) <-> CoA + oxidized ferredoxin + pyruvate  (intracellular)
   Genes: SFRI_RS01660 or SFRI_RS01665 or pflB or lpdA or aceF or aceE

19. 2-oxoglutarate:ferredoxin oxidoreductase (decarboxylating), EC 1.2.7.3
   2 H(+) + CO(2) + 2 reduced ferredoxin + succinyl-CoA(5-) <-> CoA + 2 oxidized ferredoxin + 2-oxoglutarate  (intracellular)
   Genes: odhB or sucA or lpdA

20. ATP:pyruvate,water phosphotransferase, EC 2.7.9.2
   H2O + pyruvate + ATP <-> 2 H(+) + AMP + phosphoenolpyruvate + phosphate  (intracellular)
   Genes: ppsA or pyk or MetaCyc_GIXS_2380_MONOMER

21. Pyruvate:carbon-dioxide ligase (ADP-forming), EC 6.4.1.1
   pyruvate + ATP + bicarbonate <-> H(+) + oxaloacetate + ADP + phosphate  (intracellular)
   Genes: SFRI_RS05505 or oadA or SFRI_RS05515

22. acetyl-CoA:oxaloacetate C-acetyltransferase [(pro-S)-carboxymethyl-forming, ADP-phosphorylating], EC 2.3.3.8, 4.1.3.6
   CoA + citrate + ATP <-> acetyl-CoA(4-) + oxaloacetate + ADP + phosphate  (intracellular)
   Genes: SFRI_RS12075

23. Acetate:CoA ligase (AMP-forming), EC 6.2.1.1
   diphosphate(3-) + AMP + acetyl-CoA(4-) <-> CoA + acetate + ATP  (intracellular)
   Genes: acs or MetaCyc_GIXS_1528_MONOMER

24. ATP:acetate phosphotransferase, EC 2.7.2.1, 2.7.2.15
   acetyl phosphate(2-) + ADP <-> acetate + ATP  (intracellular)
   Genes: ackA or MetaCyc_GIXS_2559_MONOMER

25. Acetyl-CoA:acetyl-CoA C-acetyltransferase, EC 2.3.1.16, 2.3.1.9
   CoA + acetoacetyl-CoA(4-) <-> 2 acetyl-CoA(4-)  (intracellular)
   Genes: SFRI_RS06875 or SFRI_RS10615

26. acetyl-CoA:phosphate acetyltransferase, EC 2.3.1.8
   CoA + acetyl phosphate(2-) <-> acetyl-CoA(4-) + phosphate  (intracellular)
   Genes: pta or MetaCyc_GIXS_2560_MONOMER

27. citrate hydro-lyase (cis-aconitate-forming), EC 4.2.1.3, 4.2.1.4
   H2O + cis-aconitate(3-) <-> citrate  (intracellular)
   Genes: acnA or acnD or acnB or MetaCyc_GIXS_246_MONOMER or MetaCyc_GIXS_1925_MONOMER or MetaCyc_GIXS_3889_MONOMER

28. 3-Hydroxypropionyl-CoA hydro-lyase, EC 4.2.1.116, 4.2.1.17
   H2O + acryloyl-CoA(4-) <-> 3-hydroxypropanoyl-CoA(4-)  (intracellular)
   Genes: fadB or SFRI_RS10515 or SFRI_RS10520 or fadJ

Genes: acs, MetaCyc_GIXS_1528_MONOMER, sucD, sucC, SFRI_RS01215, SFRI_RS11095, MetaCyc_GIXS_245_MONOMER, MetaCyc_GIXS_715_MONOMER, acnA, acnD, acnB, MetaCyc_GIXS_246_MONOMER, MetaCyc_GIXS_1925_MONOMER, MetaCyc_GIXS_3889_MONOMER, mdh, MetaCyc_GIXS_3287_MONOMER, fadB, fadJ, SFRI_RS10515, SFRI_RS10520, MetaCyc_GIXS_1394_MONOMER, MetaCyc_GIXS_2120_MONOMER, MetaCyc_GIXS_2840_MONOMER, MetaCyc_GIXS_3453_MONOMER, SFRI_RS06875, SFRI_RS10615, pta, MetaCyc_GIXS_2560_MONOMER, ackA, MetaCyc_GIXS_2559_MONOMER, SFRI_RS11635, SFRI_RS14380, ppc, SFRI_RS00520, ppsA, pyk, MetaCyc_GIXS_2380_MONOMER, SFRI_RS06880, SFRI_RS15620, SFRI_RS00395, SFRI_RS02370, SFRI_RS02375, SFRI_RS02380, SFRI_RS03505, SFRI_RS03510, SFRI_RS03515, SFRI_RS12055, sdhA, sdhD, sdhC, SFRI_RS13260, SFRI_RS18960, metF, MetaCyc_GIXS_3664_MONOMER, folD, MetaCyc_GIXS_2685_MONOMER, purH, purN, purT, SFRI_RS01660, SFRI_RS01665, pflB, lpdA, aceF, aceE, SFRI_RS12075, SFRI_RS05505, oadA, SFRI_RS05515, odhB, sucA, fdh3B, SFRI_RS00310, fdhF, MetaCyc_GIXS_54_MONOMER, MetaCyc_GIXS_832_MONOMER

Subsystem: Carbon fixation pathways in prokaryotes